AGORA2 Bacteroides xylanolyticus DSM 3808: genome-scale metabolic model of Bacteroides xylanolyticus DSM 3808 (version 2.01)
AGORA2 reconstructs the metabolism of human-associated microbes: drafts from KBase/ModelSEED refined with the DEMETER pipeline (Heinken et al. 2023, PMID 36658342).

The model has 1420 reactions, 1260 metabolites and 817 genes. Metabolites by compartment: cytosol 976, extracellular space 142, periplasm 142.

Subsystems (reactions, genes):
- Transport, periplasmatic: 300, 0
- Glycerophospholipid metabolism: 156, 22
- Exchange/demand reaction: 152, 125
- Fatty acid synthesis: 88, 13
- Nucleotide interconversion: 54, 42
- Glycolysis/gluconeogenesis: 32, 61
- Lipopolysaccharide biosynthesis: 30, 4
- Valine, leucine, and isoleucine metabolism: 29, 21
- Cell wall biosynthesis: 27, 30
- Vitamin B12 metabolism: 26, 15
- Starch and sucrose metabolism: 24, 25
- Pyrimidine synthesis: 23, 20
- Folate metabolism: 21, 17
- Methionine and cysteine metabolism: 21, 21
- Arginine and proline metabolism: 19, 32
- Pyruvate metabolism: 19, 47
- Pentose phosphate pathway: 19, 37
- Peptide metabolism: 18, 2
- Aminosugar metabolism: 17, 23
- Citric acid cycle: 17, 18
- Purine catabolism: 15, 15
- Ubiquinone and other terpenoid-quinone biosynthesis: 15, 5
- Terpenoid backbone biosynthesis: 14, 9
- Pyrimidine catabolism: 14, 10
- Glycine, serine, alanine, and threonine metabolism: 13, 23
- Phenylalanine metabolism: 12, 17
- NAD metabolism: 12, 11
- Vitamin B6 metabolism: 11, 6
- Pentose and glucuronate interconversions: 11, 12
- Purine synthesis: 11, 9
- Histidine metabolism: 11, 13
- Fructose and mannose metabolism: 11, 24
- Tryptophan metabolism: 10, 10
- Vitamin B2 metabolism: 10, 12
- Thiamine metabolism: 9, 10
- Reactions with no subsystem: 9, 3
- Glyoxylate and dicarboxylate metabolism: 9, 7
- Lysine metabolism: 8, 11
- Fatty acid oxidation: 8, 4
- CoA synthesis: 8, 9
- Alanine and aspartate metabolism: 8, 12
- Inositol phosphate metabolism: 7, 6
- Glutamate metabolism: 7, 14
- Urea cycle: 7, 9
- Propanoate metabolism: 6, 11
- Plant polysaccharide degradation: 6, 6
- Galactose metabolism: 6, 17
- Butanoate metabolism: 5, 7
- Glutathione metabolism: 5, 5
- Heme synthesis: 5, 5
- Nucleotide salvage pathway: 4, 3
- Sulfur metabolism: 4, 8
- Ascorbate and aldarate metabolism: 4, 4
- Cholesterol metabolism: 4, 4
- Unassigned: 4, 6
- Biotin metabolism: 3, 5
- Tyrosine metabolism: 3, 9
- Nucleotide sugar metabolism: 2, 2
- tRNA Charging: 2, 2
- Drug metabolism: 2, 0
- Biosynthesis of siderophore group nonribosomal peptides: 2, 3
- ROS detoxification: 2, 5
- Aminobenzoate degradation: 1, 1
- Tetrahydrobiopterin metabolism: 1, 2
- Miscellaneous: 1, 2
- Squalene and cholesterol synthesis: 1, 1
- Nitrogen metabolism: 1, 5
- Naphthalene degradation: 1, 1
- Oxidative phosphorylation: 1, 1
- Selenoamino acid metabolism: 1, 2
- Others: 1, 1